One subsystem of Path2Models BMID000000142061, a genome-scale metabolic model of Helicobacter pylori (strain Gambia94/24): 22 reactions and 14 genes.
The model assigns no subsystems; reactions are grouped by the KEGG pathway of their KEGG reaction, so a group may be only a fragment of its pathway. Arrows are two-way because the pipeline did not curate directions.

1. N6-(1,2-dicarboxyethyl)AMP AMP-lyase (fumarate-forming), EC 4.3.2.2
   AMP + fumarate(2-) <=> N(6)-(1,2-dicarboxylatoethyl)-AMP(4-)  (intracellular)
   Genes: HPGAM_05730

2. IMP:L-aspartate ligase (GDP-forming), EC 6.3.4.4
   H(+) + IMP(2-) + L-aspartate(1-) + GTP <=> 2 H(+) + GDP(2-) + N(6)-(1,2-dicarboxylatoethyl)-AMP(4-) + phosphate  (intracellular)
   Genes: HPGAM_01445

3. hydrogen-carbonate:L-glutamine amido-ligase (ADP-forming, carbamate-phosphorylating), EC 6.3.5.5
   H2O + 2 ATP + L-glutamine zwitterion + bicarbonate <=> 2 H(+) + carbamoyl phosphate(2-) + 2 ADP + L-glutamate + phosphate  (intracellular)
   Genes: HPGAM_04745 or HPGAM_06390

4. carbamoyl-phosphate:L-aspartate carbamoyltransferase, EC 2.1.3.2
   H(+) + N-carbamoyl-L-aspartate(2-) + phosphate <=> carbamoyl phosphate(2-) + L-aspartate(1-)  (intracellular)
   Genes: HPGAM_01980

5. L-Asparagine amidohydrolase, EC 3.5.1.1, 3.5.1.38, 3.5.5.4
   NH4(+) + L-aspartate(1-) <=> L-asparagine zwitterion + H2O  (intracellular)
   Genes: HPGAM_03725

6. L-aspartate:ammonia ligase (AMP-forming), EC 6.3.1.1, 6.3.5.4
   H(+) + diphosphate(3-) + AMP + L-asparagine zwitterion <=> NH4(+) + ATP + L-aspartate(1-)  (intracellular)
   Genes: HPGAM_03725

7. L-Aspartate:2-oxoglutarate aminotransferase, EC 2.6.1.1
   oxaloacetate + L-glutamate <=> 2-oxoglutarate + L-aspartate(1-)  (intracellular)
   Genes: HPGAM_03475

8. L-Glutamate:NADP+ oxidoreductase (deaminating), EC 1.4.1.13, 1.4.1.2, 1.4.1.3, 1.4.1.4
   H2O + NADP(+) + L-glutamate <=> H(+) + NH4(+) + 2-oxoglutarate + NADPH  (intracellular)
   Genes: HPGAM_05515 or HPGAM_03475

9. L-glutamate:NAD+ oxidoreductase (deaminating), EC 1.4.1.2, 1.4.1.3, 1.4.1.4
   H2O + NAD(+) + L-glutamate <=> H(+) + NADH(2-) + NH4(+) + 2-oxoglutarate  (intracellular)
   Genes: HPGAM_05515 or HPGAM_03475

10. L-glutamate:NAD+ oxidoreductase (transaminating), EC 1.4.1.14
   H(+) + NADH(2-) + 2-oxoglutarate + L-glutamine zwitterion <=> NAD(+) + 2 L-glutamate  (intracellular)
   Genes: HPGAM_03475 or HPGAM_05515

11. L-Glutamate:ammonia ligase (ADP-forming), EC 6.3.1.2
   H(+) + L-glutamine zwitterion + ADP + phosphate <=> NH4(+) + ATP + L-glutamate  (intracellular)
   Genes: HPGAM_02615

12. (S)-1-pyrroline-5-carboxylate:NAD+ oxidoreductase, EC 1.5.1.-, 1.5.1.12
   2 H2O + (S)-1-pyrroline-5-carboxylate + NAD(+) <=> H(+) + NADH(2-) + L-glutamate  (intracellular)
   Genes: HPGAM_00285

13. (S)-1-pyrroline-5-carboxylate:NADP+ oxidoreductase, EC 1.5.1.12
   2 H2O + (S)-1-pyrroline-5-carboxylate + NADP(+) <=> H(+) + NADPH + L-glutamate  (intracellular)
   Genes: HPGAM_00285

14. L-glutamine:D-fructose-6-phosphate isomerase (deaminating), EC 2.6.1.16
   L-glutamine zwitterion + beta-D-fructofuranose 6-phosphate(2-) <=> 2-ammonio-2-deoxy-D-glucopyranose 6-phosphate(1-) + L-glutamate  (intracellular)
   Genes: HPGAM_08075 or HPGAM_06515

15. L-Glutamine amidohydrolase, EC 1.4.1.13, 1.4.7.1, 3.5.1.2, 3.5.1.38, 4.3.3.6, 6.3.5.4, 6.3.5.5
   H2O + L-glutamine zwitterion <=> NH4(+) + L-glutamate  (intracellular)
   Genes: HPGAM_02615

16. L-aspartate:L-glutamine amido-ligase (AMP-forming), EC 6.3.5.4
   H2O + ATP + L-glutamine zwitterion + L-aspartate(1-) <=> H(+) + diphosphate(3-) + AMP + L-asparagine zwitterion + L-glutamate  (intracellular)
   Genes: HPGAM_03725

17. L-Glutamate:NADP+ oxidoreductase (transaminating), EC 1.4.1.13
   H(+) + 2-oxoglutarate + L-glutamine zwitterion + NADPH <=> NADP(+) + 2 L-glutamate  (intracellular)
   Genes: HPGAM_03475 or HPGAM_05515

18. L-Alanine:2-oxoglutarate aminotransferase, EC 2.6.1.2
   pyruvate + L-glutamate <=> 2-oxoglutarate + L-alanine zwitterion  (intracellular)
   Genes: HPGAM_08130 or HPGAM_03475

19. L-Alanine:NAD+ oxidoreductase (deaminating), EC 1.4.1.1
   H2O + L-alanine zwitterion + NAD(+) <=> H(+) + NADH(2-) + NH4(+) + pyruvate  (intracellular)
   Genes: HPGAM_08130

20. L-Aspartate ammonia-lyase, EC 3.5.1.38, 4.3.1.1
   NH4(+) + fumarate(2-) <=> L-aspartate(1-)  (intracellular)
   Genes: HPGAM_03350

21. L-alanine:oxaloacetate aminotransferase, EC 2.6.1.12
   pyruvate + L-aspartate(1-) <=> L-alanine zwitterion + oxaloacetate  (intracellular)
   Genes: HPGAM_08130

22. L-Alanine:glyoxylate aminotransferase, EC 2.6.1.44
   pyruvate + glycine <=> L-alanine zwitterion + glyoxylate  (intracellular)
   Genes: HPGAM_08130

Subsystem: Alanine, aspartate and glutamate metabolism